One subsystem of v4.1.2 (Halion1/dFBA-Y.lipo), a genome-scale metabolic model of Yarrowia lipolytica: 29 reactions and 17 genes.

1. 5-formethyltetrahydrofolate cyclo-ligase, EC 6.3.3.2
   5-formyltetrahydrofolic acid + ATP => 5,10-methenyl-THF + ADP + phosphate  (cytoplasm)
   Genes: YALI0D01309g
   Note: Reaction included due to orthology with S. cerevisiae gene, added by getModelFromHomology

2. methenyltetrahydrofolate cyclohydrolase, EC 1.5.1.5, 3.5.4.9, 6.3.4.3
   5,10-methenyl-THF + H2O <=> 10-formyl-THF + H+  (cytoplasm)
   Genes: YALI0E01056g or YALI0F30745g
   Note: Reaction included due to bidirectional BLAST with S. cerevisiae gene, added by getModelFromHomology

3. formate-tetrahydrofolate ligase, EC 1.5.1.5, 3.5.4.9, 6.3.4.3
   ATP + formate + THF <=> 10-formyl-THF + ADP + phosphate  (cytoplasm)
   Genes: YALI0E01056g or YALI0F30745g
   Evidence: PMID 10871621, 1916088, 8852837
   Note: Reaction included due to bidirectional BLAST with S. cerevisiae gene, added by getModelFromHomology

4. glycinamide ribotide transformylase, EC 2.1.2.2
   10-formyl-THF + 5-phospho-ribosyl-glycineamide => 5'-phosphoribosyl-N-formylglycineamide + H+ + THF  (cytoplasm)
   Genes: YALI0D03069g
   Note: Reaction included due to orthology and bidirectional BLAST with S. cerevisiae gene, added by getModelFromHomology

5. glycine hydroxymethyltransferase, EC 2.1.2.1
   L-serine + THF <=> 5,10-methylenetetrahydrofolate + H2O + L-glycine  (cytoplasm)
   Genes: YALI0D22484g or YALI0E16346g
   Evidence: PMID 8852837

6. 5,10-methylenetetrahydrofolate reductase (NADPH), EC 1.5.1.20
   5,10-methylenetetrahydrofolate + 2 H+ + NADPH => 5-methyltetrahydrofolate + NADP(+)  (cytoplasm)
   Genes: YALI0B00572g or YALI0B14465g
   Evidence: PMID 21623372
   Note: Reaction included due to orthology and bidirectional BLAST with S. cerevisiae gene, added by getModelFromHomology

7. methylenetetrahydrofolate dehydrogenase (NADP), EC 1.5.1.5, 3.5.4.9, 6.3.4.3
   5,10-methylenetetrahydrofolate + NADP(+) <=> 5,10-methenyl-THF + NADPH  (cytoplasm)
   Genes: YALI0E01056g or YALI0F30745g
   Note: Reaction included due to bidirectional BLAST with S. cerevisiae gene, added by getModelFromHomology

8. empty, EC 2.1.2.2
   5,10-methenyl-THF + 5-phospho-ribosyl-glycineamide + H2O => 5'-phosphoribosyl-N-formylglycineamide + 2 H+ + THF  (cytoplasm)
   Genes: YALI0D03069g
   Note: Reaction curated by previous model reconstruction (iNL895, iYL619_PCP, etc.)

9. phosphoribosylaminoimidazolecarboxamide formyltransferase, EC 2.1.2.3, 3.5.4.10
   10-formyl-THF + AICAR <=> phosphoribosyl-formamido-carboxamide + THF  (cytoplasm)
   Genes: YALI0D24409g
   Note: Reaction included due to orthology and bidirectional BLAST with S. cerevisiae gene, added by getModelFromHomology

10. inosine monophosphate cyclohydrolase, EC 2.1.2.3, 3.5.4.10
   phosphoribosyl-formamido-carboxamide <=> H2O + IMP  (cytoplasm)
   Genes: YALI0D24409g
   Note: Reaction included due to orthology and bidirectional BLAST with S. cerevisiae gene, added by getModelFromHomology

11. dihydrofolate:NADP+ oxidoreductase, EC 1.5.1.3
   dihydrofolic acid + NADP(+) => H+ + NADPH + THF  (cytoplasm)
   Genes: YALI0C12771g
   Note: Reaction included from KEGG

12. methylenetetrahydrofolate dehydrogenase (NAD), EC 1.5.1.15
   5,10-methylenetetrahydrofolate + NAD => 5,10-methenyl-THF + NADH  (cytoplasm)
   Genes: YALI0B12078g
   Note: Reaction included due to orthology and bidirectional BLAST with S. cerevisiae gene, added by getModelFromHomology

13. thymidylate synthase, EC 2.1.1.45
   5,10-methylenetetrahydrofolate + dUMP => dihydrofolic acid + dTMP  (cytoplasm)
   Genes: YALI0C10901g
   Note: Reaction included due to orthology and bidirectional BLAST with S. cerevisiae gene, added by getModelFromHomology

14. dihydrofolate reductase, EC 1.5.1.3
   dihydrofolic acid + H+ + NADPH => NADP(+) + THF  (cytoplasm)
   Genes: YALI0C12771g
   Note: Reaction included due to orthology with S. cerevisiae gene, added by getModelFromHomology

15. dihydrofolate reductase, EC 1.5.1.3
   dihydrofolic acid + H+ + NADPH => NADP(+) + THF  (mitochondrion)
   Genes: YALI0C12771g
   Note: Reaction included due to orthology with S. cerevisiae gene, added by getModelFromHomology

16. methylenetetrahydrofolate dehydrogenase (NADP), EC 1.5.1.5, 3.5.4.9, 6.3.4.3
   5,10-methylenetetrahydrofolate + NADP(+) <=> 5,10-methenyl-THF + NADPH  (mitochondrion)
   Genes: YALI0E01056g or YALI0F30745g
   Evidence: PMID 10871621, 1916088, 8852837
   Note: Reaction included due to bidirectional BLAST with S. cerevisiae gene, added by getModelFromHomology

17. methenyltetrahydrifikate cyclohydrolase, EC 1.5.1.5, 3.5.4.9, 6.3.4.3
   5,10-methenyl-THF + H2O <=> 10-formyl-THF + H+  (mitochondrion)
   Genes: YALI0E01056g or YALI0F30745g
   Note: Reaction included due to bidirectional BLAST with S. cerevisiae gene, added by getModelFromHomology

18. formate-tetrahydrofolate ligase, EC 1.5.1.5, 3.5.4.9, 6.3.4.3
   ATP + THF + formate <=> 10-formyl-THF + ADP + phosphate  (mitochondrion)
   Genes: YALI0E01056g or YALI0F30745g
   Evidence: PMID 10871621, 1916088, 8852837
   Note: Reaction included due to bidirectional BLAST with S. cerevisiae gene, added by getModelFromHomology

19. methionyl-tRNA formyltransferase, EC 2.1.2.9
   10-formyl-THF + Met-tRNA(Met) => fMet-tRNA(fMet) + H+ + THF  (mitochondrion)
   Genes: YALI0F06820g
   Note: Reaction included due to orthology with S. cerevisiae gene, added by getModelFromHomology

20. glycine cleavage system, EC 1.4.4.2, 1.8.1.4, 2.1.2.10
   L-glycine + NAD + THF => 5,10-methylenetetrahydrofolate + ammonium + CO2 + NADH  (mitochondrion)
   Genes: YALI0E00242g and YALI0F02849g and YALI0D20768g and YALI0A09856g
   Note: Reaction included due to orthology and bidirectional BLAST with S. cerevisiae gene, added by getModelFromHomology, manual curated grRules

21. glycine hydroxymethyltransferase, EC 2.1.2.1
   L-serine + THF <=> 5,10-methylenetetrahydrofolate + H2O + L-glycine  (mitochondrion)
   Genes: YALI0D22484g or YALI0E16346g
   Evidence: PMID 22672422, 8852837

22. glycine-cleavage complex (lipoamide), EC 1.4.4.2, 1.8.1.4, 2.1.2.10
   H+ + L-glycine + lipoamide => CO2 + S(8)-aminomethyldihydrolipoamide  (mitochondrion)
   Genes: YALI0E00242g and YALI0F02849g and YALI0D20768g and YALI0A09856g
   Note: Reaction included due to orthology and bidirectional BLAST with S. cerevisiae gene, added by getModelFromHomology, manual curated grRules

23. glycine-cleavage system (lipoamide), EC 1.4.4.2, 1.8.1.4, 2.1.2.10
   S(8)-aminomethyldihydrolipoamide + THF => 5,10-methylenetetrahydrofolate + ammonium + dihydrolipoamide  (mitochondrion)
   Genes: YALI0E00242g and YALI0F02849g and YALI0D20768g and YALI0A09856g
   Note: Reaction included due to orthology and bidirectional BLAST with S. cerevisiae gene, added by getModelFromHomology, manual curated grRules

24. glycine-cleavage complex (lipoamide), EC 1.2.4.2, 1.4.4.2, 1.8.1.4, 2.1.2.10, 2.3.1.61
   dihydrolipoamide + NAD => H+ + lipoamide + NADH  (mitochondrion)
   Genes: YALI0E00242g and YALI0F02849g and YALI0D20768g and YALI0A09856g
   Note: Reaction included due to orthology and bidirectional BLAST with S. cerevisiae gene, added by getModelFromHomology, manual curated grRules

25. glycine-cleavage complex (lipoylprotein), EC 1.4.4.2, 1.8.1.4, 2.1.2.10
   H+ + L-glycine + lipoylprotein => CO2 + S(8)-aminomethyldihydrolipoylprotein  (mitochondrion)
   Genes: YALI0E00242g and YALI0F02849g and YALI0D20768g and YALI0A09856g
   Note: Reaction included due to orthology and bidirectional BLAST with S. cerevisiae gene, added by getModelFromHomology, manual curated grRules

26. glycine-cleavage complex (lipoylprotein), EC 1.4.4.2, 1.8.1.4, 2.1.2.10
   S(8)-aminomethyldihydrolipoylprotein + THF => 5,10-methylenetetrahydrofolate + ammonium + dihydrolipoylprotein  (mitochondrion)
   Genes: YALI0E00242g and YALI0F02849g and YALI0D20768g and YALI0A09856g
   Note: Reaction included due to orthology and bidirectional BLAST with S. cerevisiae gene, added by getModelFromHomology, manual curated grRules

27. glycine-cleavage complex (lipoylprotein), EC 1.4.4.2, 1.8.1.4, 2.1.2.10
   dihydrolipoylprotein + NAD => H+ + lipoylprotein + NADH  (mitochondrion)
   Genes: YALI0E00242g and YALI0F02849g and YALI0D20768g and YALI0A09856g
   Note: Reaction included due to orthology and bidirectional BLAST with S. cerevisiae gene, added by getModelFromHomology, manual curated grRules

28. tetrahydrofolate aminomethyltransferase, EC 1.4.4.2, 1.8.1.4, 2.1.2.10
   5,10-methenyl-THF + H2O => 5-formyltetrahydrofolic acid + H+  (mitochondrion)
   Genes: YALI0E00242g and YALI0F02849g and YALI0D20768g and YALI0A09856g
   Note: Reaction included due to orthology and bidirectional BLAST with S. cerevisiae gene, added by getModelFromHomology, manual curated grRules

29. dihydrofolate:NADP+ oxidoreductase, EC 1.5.1.3
   dihydrofolic acid + NADP(+) => H+ + NADPH + THF  (mitochondrion)
   Genes: YALI0C12771g
   Note: Reaction included from KEGG

Subsystem: One carbon pool by folate